Fatty acid biosynthesis in Streptococcus agalactiae CCUG 37430
Subsystem of AGORA2 Streptococcus agalactiae CCUG 37430, a genome-scale metabolic model of Streptococcus agalactiae CCUG 37430, version 2.01. It holds 3 reactions and 1 gene.

- 3-Hydroxy-OPC4-CoA + NAD+ <-> 3-Oxo-OPC4-CoA + H+ + NADH in the cytosol. 3-Hydroxy-OPC4-CoA :NAD+ Oxidoreductase, encoded by SAG0058_RS117805.
- 3-Hydroxy-OPC6-CoA + NAD+ <-> 3-Oxo-OPC6-CoA + H+ + NADH in the cytosol. 3-Hydroxy-OPC6-CoA:NAD+ Oxidoreductase, encoded by SAG0058_RS117805.
- 3-Hydroxy-OPC8-CoA + NAD+ <-> 3-Oxo-OPC8-CoA + H+ + NADH in the cytosol. 3-Hydroxy-OPC8-CoA:NAD+ Oxidoreductase, encoded by SAG0058_RS117805.